One subsystem of 1121114.32.PATRIC.KEGGprot.bhi (csbl/cdifficile_diet_interactions), a genome-scale metabolic model of an organism or community that the file does not name: 25 reactions and 70 genes.
The model file names no subsystems; reactions are grouped by the subsystem or pathway that their identifiers have in BiGG, VMH, KEGG or MetaCyc, so a group may be only a fragment of its pathway.
Identifiers like bpro:PMF13cell1_02701 are KEGG genes, often of other species, which seem to stand in for this genome's matching genes.

1. ATP:D-ribulose 5-phosphotransferase, EC 2.7.1.16
   alpha-D-Ribulose + ATP ⇌ D-Ribulose5-phosphate + ADP + H+  (cytosol)
   Genes: bpro:PMF13cell1_02701 or lpl:lp_3556

2. 2,3-cis-polyol(DPN) dehydrogenase (C3-5), EC 1.1.1.9
   Xylitol + NAD ⇌ NADH + H+ + D-Lyxulose  (cytosol)
   Genes: bacc:BRDCF_p2238 or bpro:PMF13cell1_02737 or bpro:PMF13cell1_00599 or baci:B1NLA3E_07285 or ppsc:EHS13_10115 or ppsc:EHS13_10120 or bpro:PMF13cell1_02530 or cbei:LF65_00606 or csci:HDCHBGLK_02272 or clb:Clo1100_3250 or bpro:PMF13cell1_02942 or bpro:PMF13cell1_02736 or emt:CPZ25_011375 or sali:L593_05995 or str:Sterm_3405 or bpro:PMF13cell1_05559

3. Xylulokinase, EC 2.7.1.17
   D-Lyxulose + ATP ⇌ ADP + H+ + D-Xylulose5-phosphate  (cytosol)
   Genes: acac:EYQ97_05460 or bpro:PMF13cell1_00882 or byl:A4V09_19230 or cap:CLDAP_24790 or bpro:PMF13cell1_02739 or spsy:AZE41_19125 or bpro:PMF13cell1_02240 or bpro:PMF13cell1_02400 or cmiu:B1H56_03025 or tto:Thethe_02133

4. L-ribulose-5-phosphate 4-epimerase, EC 5.1.3.4
   L-ribulose-5-phosphate ⇌ D-Xylulose5-phosphate  (cytosol)
   Genes: bpro:PMF13cell1_01341 or acac:EYQ97_05435 or bpro:PMF13cell1_02702 or rum:CK1_30450 or bfi:CIY_08340

5. D-Lyxose aldose-ketose-isomerase, EC 5.3.1.15
   D-Lyxulose ⇌ alpha-D-Lyxose  (cytosol)
   Genes: bpro:PMF13cell1_02730 or bpro:PMF13cell1_04443 or bpro:PMF13cell1_01922 or bpro:PMF13cell1_05422

6. D-Altronate:NAD+ 3-oxidoreductase, EC 1.1.1.58
   D-Altronate + NAD ⇌ D-Tagaturonate + NADH + H+  (cytosol)
   Genes: bpro:PMF13cell1_03021

7. D-Galacturonate aldose-ketose-isomerase, EC 5.3.1.12
   galacturonate ⇌ D-Tagaturonate  (cytosol)
   Genes: bpro:PMF13cell1_03028

8. D-xylose:NADP+ 1-oxidoreductase, EC 1.1.1.179
   beta-D-Xylose + NADP ⇌ D-Xylonolactone + NADPH + H+  (cytosol)
   Genes: meku:HUW50_16240 or ppy:PPE_00921 or pkb:B4V02_20495

9. D-xylose:NAD+ 1-oxidoreductase, EC 1.1.1.121
   NAD + beta-D-Xylose ⇌ NADH + H+ + D-Xylonolactone  (cytosol)
   Genes: meku:HUW50_16240

10. L-Arabinose aldose-ketose-isomerase, EC 5.3.1.4
   alpha-L-Arabinose ⇌ L-Ribulose  (cytosol)
   Genes: obt:OPIT5_19130 or bpro:PMF13cell1_01934

11. ATP:L-ribulose 5-phosphotransferase, EC 2.7.1.16
   L-Ribulose + ATP ⇌ L-ribulose-5-phosphate + ADP + H+  (cytosol)
   Genes: bpro:PMF13cell1_02701 or lpl:lp_3556

12. Ribulose Phosphate 3 Epimerase, EC 5.-.-.-, 5.1.3.1, 5.1.3.22
   L-ribulose-5-phosphate ⇌ L-Xylulose 5-phosphate  (cytosol)
   Genes: aht:ANTHELSMS3_04963 or cew:EKH84_01465 or lbw:C3V36_00745 or tsh:Tsac_0159 or bvo:Pan97_13380 or anr:Ana3638_06840 or txy:Thexy_2134

13. D-mannonate hydro-lyase, EC 4.2.1.8
   D-Mannonate → H2O + 2-keto-3-deoxygluconate  (cytosol)
   Genes: byl:A4V09_16440 or bpro:PMF13cell1_03415 or bpro:PMF13cell1_04775

14. 2-Dehydro-3-deoxy-D-gluconate:NAD+ 5-oxidoreductase, EC 1.1.1.125, 1.1.1.127
   2-keto-3-deoxygluconate + NAD ⇌ 2,5-Diketo-3-deoxy-D-gluconate + NADH + H+  (cytosol)
   Genes: byl:A4V09_20420 or bpro:PMF13cell1_04770 or lal:AT746_02835

15. 5-Dehydro-4-deoxy-D-glucuronate ketol-isomerase, EC 5.3.1.17
   5-Dehydro-4-deoxy-D-glucuronate ⇌ 2,5-Diketo-3-deoxy-D-gluconate  (cytosol)
   Genes: bpro:PMF13cell1_00848

16. Atp:L-Xylulose 1-Phosphotransferase, EC 2.7.1.5
   L-Lyxulose + ATP ⇌ ADP + H+ + L-Xylulose 1-phosphate  (cytosol)
   Genes: bpro:PMF13cell1_02018 or bpro:PMF13cell1_02383

17. L-Xylulose 1-Phosphate Glycolaldehyde-Lyase (Glycerone-Phosphate-Forming), EC 4.1.2.19
   L-Xylulose 1-phosphate ⇌ Glycolaldehyde + Glycerone-phosphate  (cytosol)
   Genes: bpro:PMF13cell1_02020

18. 2-Dehydro-3-Deoxy-D-Pentonate Glycolaldehyde-Lyase (Pyruvate-Forming), EC 4.1.2.28
   2-Dehydro-3-deoxy-D-xylonate ⇌ Pyruvate + Glycolaldehyde  (cytosol)
   Genes: bpro:PMF13cell1_01054

19. CTP:D-ribitol-5-phosphate cytidylyltransferase, EC 2.7.7.40
   Ribitol 5-phosphate + CTP ⇌ CDP-ribitol + PPi  (cytosol)
   Genes: rim:ROI_04790

20. D-Altronate Hydro-Lyase (2-Dehydro-3-Deoxy-D-Gluconate-Forming), EC 4.2.1.7
   D-Altronate → H2O + 2-keto-3-deoxygluconate  (cytosol)
   Genes: bpro:PMF13cell1_01503 or bpro:PMF13cell1_01504 or bpro:PMF13cell1_03022

21. beta-D-glucuronoside glucuronosohydrolase, EC 3.2.1.31
   Glucuronide + H2O ⇌ Alcohol + beta-D-Glucuronic acid  (cytosol)
   Genes: bpro:PMF13cell1_01417

22. D-glucuronate aldose-ketose-isomerase, EC 5.3.1.12
   beta-D-Glucuronic acid ⇌ D-Fructuronate  (cytosol)
   Genes: bpro:PMF13cell1_03028

23. D-Mannonate:NAD+ 5-oxidoreductase, EC 1.1.1.57
   D-Mannonate + NAD ⇌ D-Fructuronate + NADH + H+  (cytosol)
   Genes: bpro:PMF13cell1_01733

24. Glucuronate reductase, EC 1.1.1.19
   NADP + Gulonate ⇌ Glucuronate + NADPH + H+  (cytosol)
   Genes: bpro:PMF13cell1_01708

25. 2,5-dioxopentanoate:NADP+ 5-oxidoreductase, EC 1.2.1.26, 1.2.1.3
   2,5-Dioxopentanoate + H2O + NADP ⇌ NADPH + 2-Oxoglutarate + 2 H+  (cytosol)
   Genes: byl:A4V09_09965

Subsystem: Pentose and glucuronate interconversions